One subsystem of AGORA2 Campylobacter jejuni subsp jejuni LMG 9872, a genome-scale metabolic model of Campylobacter jejuni subsp jejuni LMG 9872, version 2.01: 14 reactions and 7 genes.

reaction | equation | compartment | EC | gene rule | PMID
Gamma-Coniceine reductase | gamma-Coniceine + NADPH <-> Coniine + NADP+ | cytosol | - | WP_002932364.1 | -
hydroxycinnamoyl-CoA:anthocyanidin 3,5-diglucoside 5-O-glucoside-6-O-hydroxycinnamoyltransferase | Caffeoyl-CoA + Pelargonidin 3,5-di-beta-D-glucoside <-> CoA + H+ + Pelargonidin 3-glucoside 5-caffeoylglucoside | cytosol | - | CJE89_RS04520 | -
hydroxycinnamoyl-CoA:anthocyanidin 3,5-diglucoside 5-O-glucoside-6-O-hydroxycinnamoyltransferase | Caffeoyl-CoA + Delphinidin 3,5-diglucoside <-> CoA + Delphinidin 3-glucoside 5-caffoyl-glucoside + H+ | cytosol | - | CJE89_RS04520 | -
hydroxycinnamoyl-CoA:anthocyanidin 3,5-diglucoside 5-O-glucoside-6-O-hydroxycinnamoyltransferase | 4-coumaroyl-CoA(4-) + Pelargonidin 3,5-di-beta-D-glucoside <-> Pelargonidin 3-O-beta-D-glucoside 5-O-(6-coumaroyl-beta-D-glucoside) + CoA | cytosol | - | CJE89_RS04520 | -
hydroxycinnamoyl-CoA:anthocyanidin 3,5-diglucoside 5-O-glucoside-6-O-hydroxycinnamoyltransferase | 4-coumaroyl-CoA(4-) + Delphinidin 3,5-diglucoside <-> Delphinidin 3-O-beta-D-glucoside 5-O-(6-coumaroyl-beta-D-glucoside) + CoA | cytosol | - | CJE89_RS04520 | -
hydroxycinnamoyl-CoA:anthocyanidin 3,5-diglucoside 5-O-glucoside-6-O-hydroxycinnamoyltransferase | Caffeoyl-CoA + Cyanin <-> Cyanidin 3-glucoside 5-caffeoylglucoside + CoA + H+ | cytosol | - | CJE89_RS04520 | -
hydroxycinnamoyl-CoA:anthocyanidin 3,5-diglucoside 5-O-glucoside-6-O-hydroxycinnamoyltransferase | 4-coumaroyl-CoA(4-) + Cyanin <-> Cyanidin 3-O-beta-D-glucoside 5-O-(6-coumaroyl-beta-D-glucoside) + CoA | cytosol | - | CJE89_RS04520 | -
Malonyl-CoA:anthranilate N-malonyltransferase | anthranilate + Malonyl-CoA <-> CoA + N-Malonylanthranilate | cytosol | - | CJE89_RS06890 | -
(R)-mandelate:NAD+ 2-oxidoreductase | NAD+ + (R)-Mandelate <-> Benzoylformate + H+ + NADH | cytosol | - | WP_002932856.1 or CJE89_RS05765 | -
(R)-(+)-Citronellal:NAD+ Oxidoreductase | H2O + NAD+ + (R)-(+)-Citronellal <-> Citronellate + 2 H+ + NADH | cytosol | - | WP_002932856.1 or CJE89_RS05765 | -
(S)-(-)-Citronellal:NAD+ Oxidoreductase | H2O + NAD+ + (S)-3,7-Dimethyloct-6-enal <-> Citronellate + 2 H+ + NADH | cytosol | - | CJE89_RS05765 or WP_002932856.1 | -
S-Adenosyl-L-methionine:5,7,4-trihydroxyflavone 4-O-methyltransferase | S-Adenosyl-L-methionine + Apigenin <-> Acacetin + S-Adenosyl-L-homocysteine + H+ | cytosol | - | CJE89_RS02770 | -
violaxanthin-neoxanthin isomerase (epoxide-opening) | Violaxanthin <-> Neoxanthin | cytosol | - | WP_002853673.1 | -
violaxanthin-neoxanthin isomerase (epoxide-opening) | 9-cis-Neoxanthin <-> 9-cis-Violaxanthin | cytosol | - | WP_002853673.1 | -

Genes: WP_002932364.1, CJE89_RS04520, CJE89_RS06890, WP_002932856.1, CJE89_RS05765, CJE89_RS02770, WP_002853673.1

Subsystem: Flavonoid, isoflavonoid, and polyphenol metabolism